Cardiolipin Biosynthesis CL(i-12:0/i-12:0/17:0/17:0) (SMP0431060)

Organism: Mus musculus
Category: Metabolite Pathway / Metabolic

Description
Cardiolipin (CL) is an important component of the inner mitochondrial membrane where it constitutes about 20% of the total lipid composition. It is essential for the optimal function of numerous enzymes that are involved in mitochondrial energy metabolism (Wikipedia). Cardiolipin biosynthesis occurs mainly in the mitochondria, but there also exists an alternative synthesis route for CDP-diacylglycerol that takes place in the endoplasmic reticulum. This second route may supplement this pathway. All membrane-localized enzymes are coloured dark green in the image. First, dihydroxyacetone phosphate (or glycerone phosphate) from glycolysis is used by the cytosolic enzyme glycerol-3-phosphate dehydrogenase [NAD(+)] to synthesize sn-glycerol 3-phosphate. Second, the mitochondrial outer membrane enzyme glycerol-3-phosphate acyltransferase esterifies an acyl-group to the sn-1 position of sn-glycerol 3-phosphate to form 1-acyl-sn-glycerol 3-phosphate (lysophosphatidic acid or LPA). Third, the enzyme 1-acyl-sn-glycerol-3-phosphate acyltransferase converts LPA into phosphatidic acid (PA or 1,2-diacyl-sn-glycerol 3-phosphate) by esterifying an acyl-group to the sn-2 position of the glycerol backbone. PA is then transferred to the inner mitochondrial membrane to continue cardiolipin synthesis. Fourth, magnesium-dependent phosphatidate cytidylyltransferase catalyzes the conversion of PA into CDP-diacylglycerol. Fifth, CDP-diacylglycerol--glycerol-3-phosphate 3-phosphatidyltransferase synthesizes phosphatidylglycerophosphate (PGP). Sixth, phosphatidylglycerophosphatase and protein-tyrosine phosphatase dephosphorylates PGP to form phosphatidylglycerol (PG). Last, cardiolipin synthase catalyzes the synthesis of cardiolipin by transferring a phosphatidyl group from a second CDP-diacylglycerol to PG. It requires a divalent metal cation cofactor.

Reactions among these elements
1. Dihydroxyacetone phosphate + NADH => Glycerol 3-phosphate + NAD; catalysed by Glycerol-3-phosphate dehydrogenase [NAD(+)], cytoplasmic (Gpd1)
2. Isododecanoyl-CoA + Glycerol 3-phosphate => Coenzyme A + LysoPA(i-12:0/0:0); catalysed by Glycerol-3-phosphate acyltransferase
3. LysoPA(i-12:0/0:0) + Isododecanoyl-CoA => PA(i-12:0/i-12:0) + Coenzyme A; catalysed by 1-Acyl-sn-glycerol-3-phosphate acyltransferase epsilon
4. Cytidine triphosphate + PA(i-12:0/i-12:0) => Pyrophosphate + CDP-DG(i-12:0/i-12:0); catalysed by Phosphatidate cytidylyltransferase 2
5. CDP-DG(i-12:0/i-12:0) + Glycerol 3-phosphate => PGP(i-12:0/i-12:0) + Cytidine monophosphate; catalysed by CDP-diacylglycerol--glycerol-3-phosphate 3-phosphatidyltransferase, mitochondrial

Proteins
Glycerol-3-phosphate dehydrogenase [NAD(+)], cytoplasmic (Gpd1, P13707); Glycerol-3-phosphate dehydrogenase [NAD(+)], cytoplasmic (Gpd1, Q5DTS5); 1-Acyl-sn-glycerol-3-phosphate acyltransferase epsilon (Agpat5, Q9D1E8); 1-acyl-sn-glycerol-3-phosphate acyltransferase epsilon (Agpat5, Q8CGN6); Phosphatidate cytidylyltransferase 2 (Cds2, Q99L43); Phosphatidate cytidylyltransferase 2 (Cds2, Q6NSU1); CDP-diacylglycerol--glycerol-3-phosphate 3-phosphatidyltransferase, mitochondrial (Pgs1, Q8BHF7); CDP-diacylglycerol--glycerol-3-phosphate 3-phosphatidyltransferase, mitochondrial (Pgs1, Q8R4R7); Phosphatidylglycerophosphatase and protein-tyrosine phosphatase 1 (Ptpmt1, Q66GT5); Phosphatidylglycerophosphatase and protein-tyrosine phosphatase 1 (Ptpmt1, Q9D622); Glycerol-3-phosphate acyltransferase; Cardiolipin synthase

Genes in the diagram
Gpam, Crls1

Metabolites
CDP-DG(i-12:0/i-12:0); Coenzyme A; Cytidine monophosphate; Cytidine triphosphate; Dihydroxyacetone phosphate; Glycerol 3-phosphate; Hydrogen Ion; Isododecanoyl-CoA; LysoPA(i-12:0/0:0); NAD; NADH; PA(i-12:0/i-12:0); PG(16:0/16:0); PGP(i-12:0/i-12:0); Phosphate; Pyrophosphate; Water

References
PMID 3027100, PMID 3755721, PMID 3015943, PMID 1721057, PMID 16682971, PMID 16141072